763034.3 (emmamglass/ProbioticsAndWomensHealth), a genome-scale metabolic model of Bacteroides fluxus YIT 12057: subsystems with one or two reactions
The model file names no subsystems; reactions are grouped by the subsystem or pathway that their identifiers have in BiGG, VMH, KEGG or MetaCyc, so a group may be only a fragment of its pathway.
Identifiers like lrs:PX52LOC_03356 are KEGG genes, often of other species, which seem to stand in for this genome's matching genes.

lactose degradation II
1. 3-Ketolactose Hydrolase (rxn38162_c), EC 3.2.1.23
   H2O + 3-Ketolactose ⇌ beta-D-Glucose + 3-Keto-beta-D-galactose  (cytosol)
   Genes: lrs:PX52LOC_03356 or halg:HUG10_16330 or bhl:Bache_2795 or fgg:FSB75_17425 or bcac:CGC64_07215 or psn:Pedsa_3402 or alq:C7Y71_008085 or bhl:Bache_0786 or bgd:bgla_1g01550 or tsc:TSC_c19250 or alus:STSP2_02529 or bun:Bun01g_09460 or bhl:Bache_0603 or bun:Bun01g_00360 or bun:Bun01g_10570 or bcel:BcellWH2_02118 or bis:DXK01_003165 or fmg:HYN48_03960 or vbh:CMV30_06060 or bhl:Bache_0601

enterobacterial common antigen biosynthesis
1. Udp-N-Acetyl-D-Glucosamine:Undecaprenyl-Phosphate N-Acetyl-D-Glucosamine Phosphotransferase (rxn08040_c), EC 2.7.8.33
   UDP-N-acetylglucosamine + Undecaprenylphosphate ⇌ UMP + Undecaprenyl diphospho N-acetyl-glucosamine  (cytosol)
   Genes: bcel:BcellWH2_01416 or gur:Gura_3046 or bun:Bun01g_12450 or ffa:FFWV33_16615 or myz:BK054_15550 or aok:A3BBH6_13920 or dti:Desti_2538

Biosynthesis of unsaturated fatty acids
1. rxn07573 (rxn07573_c), EC 1.1.1.-
   3-Oxostearoyl-CoA + NADPH + H+ ⇌ 3-Hydroxystearoyl-CoA + NADP  (cytosol)
   Genes: mare:EJ994_05395 or bun:Bun01g_12090 or parc:CI960_01305 or marr:BKP56_05530 or hhy:Halhy_1942 or elt:FGE20_07065

Caprolactam degradation
1. epsilon-Caprolactone lactonohydrolase (rxn02663_c), EC 3.1.1.-, 3.1.1.17
   2-Oxepanone + H2O → 6-Hydroxyhexanoate + H+  (cytosol)
   Genes: mbas:ALGA_3378 or psl:Psta_4204 or add:HUW48_06260 or pet:PEIBARAKI_4231

Phenylpropanoid biosynthesis
1. Beta-D-Glucosyl-2-Coumarinate Glucohydrolase (rxn33569_c), EC 3.2.1.21
   beta-D-Glucosyl-2-coumarinate + H2O ⇌ 2-Coumarinate + beta-D-Glucose  (cytosol)
   Genes: lpk:LACPI_0678 or sde:Sde_2497 or bcel:BcellWH2_02291 or bhl:Bache_0447 or bcel:BcellWH2_02034 or bhl:Bache_R0042 or bun:Bun01g_16400 or bis:DXK01_002960 or bun:Bun01g_10580 or ash:AL1_15910 or bun:Bun01g_09300 or bhl:Bache_1668
2. S-Adenosyl-L-Methionine:Caffeoyl-Coa 3-O-Methyltransferase (rxn33703_c), EC 2.1.1.104
   5-Hydroxyferuloyl-CoA + S-Adenosyl-L-methionine ⇌ Sinapoyl-CoA + S-Adenosyl-homocysteine + H+  (cytosol)
   Genes: bhl:Bache_0879

Glycosphingolipid biosynthesis - ganglio series
1. N-Acetyl-D-galactosaminyl-(N-acetylneuraminyl)-D-galactosyl-D- glucosylceramide N-acetylhexosaminohydrolase (rxn15478_c), EC 3.2.1.52
   GM2 + H2O ⇌ N-Acetyl-beta-D-galactosamine + GM3  (cytosol)
   Genes: bfr:BF3819 or air:NCTC12972_01684 or bun:Bun01g_00670 or bhl:Bache_0092 or bhl:Bache_2794 or bth:BT_2459 or bun:Bun01g_36790 or gdj:Gdia_1396 or vig:BKP57_05100 or ark:D6B99_12610 or stv:V470_10735 or bfg:BF638R_1733 or bfr:BF0740

Carbon fixation in photosynthetic organisms
1. Transketolase, Putative (rxn31366_c), EC 2.2.1.1
   D-fructose-6-phosphate + Glyceraldehyde3-phosphate ⇌ D-Xylulose5-phosphate + D-Erythrose4-phosphate  (cytosol)
   Genes: bun:Bun01g_21740
2. Sedoheptulose 1,7-Bisphosphate D-Glyceraldehyde-3-Phosphate-Lyase (rxn31868_c), EC 4.1.2.-, 4.1.2.13
   D-Erythrose4-phosphate + Glycerone-phosphate ⇌ Sedoheptulose 1,7-bisphosphate  (cytosol)
   Genes: bis:DXK01_013085 or bcac:CGC64_16680

Ether lipid metabolism
1. R07385 (rxn33140_c), EC 3.1.4.4
   Plasmenylethanolamine + H2O ⇌ Aminoethanol + 2-Acyl-1-(1-alkenyl)-sn-glycero-3-phosphate + H+  (cytosol)
   Genes: fsi:Flexsi_0525

N-Glycan biosynthesis
1. GDPmannose:dolichyl-phosphate O-beta-D-mannosyltransferase (rxn05918_c), EC 2.4.1.83
   Dolichyl phosphate + H+ + GDP-mannose ⇌ Dolichyl phosphate D-mannose + GDP  (cytosol)
   Genes: bbd:Belba_2128 or dti:Desti_4859 or kcr:Kcr_0200 or mgot:MgSA37_02444 or bun:Bun01g_21330 or eel:EUBELI_00145

cyanate degradation
1. Carbonic acid hydro-lyase (rxn37640_c), EC 4.2.1.1
   H+ + H2CO3 ⇌ H2O + CO2  (cytosol)
   Genes: alg:AQULUS_11450 or bun:Bun01g_13610

Arachidonic acid metabolism
1. Glutathione: 15-HPETE oxidoreductase (rxn04841_c), EC 1.11.1.9
   15(S)-HPETE + 2 GSH → Oxidized glutathione + 15(S)-HETE + H2O  (cytosol)
   Genes: apm:HIMB5_00006620
2. Glutathione: 5-HPETE oxidoreductase (rxn04840_c), EC 1.11.1.9
   5(S)-HPETE + 2 GSH → 5-HETE + H2O + Oxidized glutathione  (cytosol)
   Genes: apm:HIMB5_00006620

Metabolism of xenobiotics by cytochrome P450
1. Trichloroethanol:NAD+ oxidoreductase (rxn32682_c), EC 1.1.1.1
   Chloral hydrate + NADH + H+ ⇌ Trichloroethanol + H2O + NAD  (cytosol)
   Genes: bfr:BF1290

Chloroalkane and chloroalkene degradation
1. cis-3-Chloro-2-propene-1-ol:NAD+ oxidoreductase (rxn14089_c), EC 1.1.1.1
   cis-3-Chloro-2-propene-1-ol + NAD ⇌ cis-3-Chloroallyl aldehyde + NADH + H+  (cytosol)
   Genes: bfr:BF1290
2. Reduced Ferredoxin:Acetylene Oxidoreductase (Atp-Hydrolysing) (rxn06926_c), EC 1.18.6.1
   Ethyne + H2O + ATP + H+ + Reducedferredoxin ⇌ Ethylene + ADP + Phosphate + Oxidizedferredoxin  (cytosol)
   Genes: mvn:Mevan_1152 or chd:Calhy_2145

Butirosin and neomycin biosynthesis
1. FMNH2:NAD+ oxidoreductase (rxn03974_c), EC 1.5.1.-, 1.5.1.29, 1.5.1.39
   FMNH2 + NAD ⇌ FMN + NADH + H+  (cytosol)
   Genes: mpi:Mpet_2012 or psil:PMA3_18105 or bcel:BcellWH2_01611
2. FMN reductase (rxn13939_c), EC 1.5.1.-, 1.5.1.29, 1.5.1.38
   NADPH + FMN + H+ ⇌ NADP + FMNH2  (cytosol)
   Genes: mpi:Mpet_2012 or bcel:BcellWH2_01611

Biosynthesis of ansamycins
1. rxn04448 (rxn04448_c), EC 4.2.1.144
   AminoDHS → AHBA + H2O + H+  (cytosol)
   Genes: byl:A4V09_22175
2. 1-deoxy-1-imino-D-erythrose 4-phosphate synthase (rxn38499_c), EC 2.2.1.1
   Aminofructose 6-phosphate + ribose-5-phosphate ⇌ Iminoerythrose 4-phosphate + Sedoheptulose7-phosphate  (cytosol)
   Genes: bun:Bun01g_21740

molybdenum cofactor biosynthesis
1. Adenylyl-Molybdopterin:Molybdate Molybdate Transferase (Amp-Forming) (rxn16583_c), EC 2.10.1.1
   Molybdate + 5'-O-{[({[(5aR,8R,9aR)-2-amino-4-oxo-6-sulfanyl-7-sulfido-3,5,5a,8,9a,10-hexahydro-4H-pyrano[3,2-g]pteridin-8-yl]methoxy}phosphinato)oxy]phosphinato}adenosine + H+ ⇌ Mo-molybdopterin + H2O + AMP  (cytosol)
   Genes: iva:Isova_2221 or aai:AARI_04680

Polyketide sugar unit biosynthesis
1. dTDP-4-amino-4,6-dideoxy-D-glucose:2-oxoglutarate aminotransferase (rxn01999_c), EC 2.6.1.33
   dTDP-4-amino-4,6-dideoxy-D-glucose + 2-Oxoglutarate ⇌ dTDP-4-oxo-6-deoxy-D-glucose + L-Glutamate  (cytosol)
   Genes: ag:ABC02793 or esh:C1N69_14925
2. Dtdp-3-Amino-3,4,6-Trideoxy-D-Glucose:2-Oxoglutarate Aminotransferase (rxn04288_c), EC 2.6.1.-
   dTDP-3-oxo-4,6-dideoxy-D-glucose + L-Glutamate ⇌ dTDP-3-amino-3,4,6-trideoxy-D-glucose + 2-Oxoglutarate  (cytosol)
   Genes: sen:SACE_0734

Flavone and flavonol biosynthesis
1. beta-D-glucuronoside glucuronosohydrolase (rxn15725_c), EC 3.2.1.31
   Luteolin 7-O-[beta-D-glucuronosyl-(1->2)-beta-D-glucuronide]-4'-O-beta-D- glucuronide + H2O ⇌ Luteolin 7-O-beta-D-diglucuronide + beta-D-Glucuronic acid  (cytosol)
   Genes: bzg:C4H11_12345

dTDP-3-acetamido-alpha-D-fucose biosynthesis
1. acetyl-CoA:dTDP-3-amino-3,6-dideoxy-alpha-D-galactopyranose 3-N-acetyltransferase (rxn16713_c), EC 2.3.1.197
   dTDP-3-amino-3,6-dideoxy-alpha-D-galactopyranose + Acetyl-CoA → dTDP-3-N-acetyl-alpha-D-fucosamine + CoA + H+  (cytosol)
   Genes: ag:AAS55721

pyruvate fermentation to acetate and lactate I
1. Pyruvate Dehydrogenase (rxn30418_c), EC 1.2.1.-, 1.2.1.M10, 1.2.4.1
   NAD + CoA + Pyruvate ⇌ NADH + CO2 + Acetyl-CoA  (cytosol)
   Genes: bhl:Bache_0734 or bis:DXK01_008440

superpathway of cytosolic glycolysis (plants), pyruvate dehydrogenase and TCA cycle
1. 2-Oxoglutarate dehydrogenase complex (rxn17745_c), EC 1.2.1.M9, 1.2.4.2, 1.8.1.4
   NAD + CoA + 2-Oxoglutarate ⇌ NADH + CO2 + Succinyl-CoA  (cytosol)
   Genes: bhl:Bache_0734 or bis:DXK01_008440 or bis:DXK01_008450

superpathway of seleno-compound metabolism
1. O3-Acetyl-L-serine acetate-lyase (adding hydrogen sulfide) (rxn35480_c), EC 2.5.1.47
   O-Acetyl-L-serine + Selenide ⇌ Selenocysteine + Acetate  (cytosol)
   Genes: pfla:Pflav_073950 or dtu:Dtur_0030 or bun:Bun01g_17830 or bun:Bun01g_06590

Styrene degradation
1. Acrylamidase (rxn38278_c), EC 3.5.1.4
   Acrylamide + H2O → Acrylate + NH3  (cytosol)
   Genes: lagg:B0E33_10030

Aminobenzoate degradation
1. Acylamide aminohydrolase (rxn03869_c), EC 3.5.1.4
   Benzamide + H2O → Benzoate + NH3  (cytosol)
   Genes: lagg:B0E33_10030
2. vanillin:NAD oxidoreductase (rxn03969_c), EC 1.2.1.67
   Vanillin + H2O + NAD ⇌ Vanillate + NADH + 2 H+  (cytosol)
   Genes: pstg:E8M01_18255

Phosphonate and phosphinate metabolism
1. (2-Aminoethyl)phosphonate:pyruvate aminotransferase (rxn02900_c), EC 2.6.1.37
   Ciliatine + Pyruvate ⇌ Phosphonoacetaldehyde + L-Alanine  (cytosol)
   Genes: tar:TALC_00081 or bun:Bun01g_35850
2. 2-Phosphonoacetaldehyde phosphonohydrolase (rxn00537_c), EC 3.11.1.1
   Phosphonoacetaldehyde + H2O → Phosphate + H+ + Acetaldehyde  (cytosol)
   Genes: bun:Bun01g_35860

Steroid degradation
1. Cholesterol:Nad+ 3-Oxidoreductase (rxn16758_c), EC 1.1.1.145, 5.3.3.1
   Cholesterol + NAD ⇌ Cholestenone + NADH + H+  (cytosol)
   Genes: myn:MyAD_21005

Sulfur metabolism
1. 3'-Phospho-5'-Adenylyl Sulfate 3'-Phosphohydrolase (rxn33222_c), EC 3.1.3.7
   H2O + 3-phosphoadenylylsulfate → Phosphate + APS  (cytosol)
   Genes: bhl:Bache_0043 or bhl:Bache_2855
2. L-Homocysteine Hydrogen-Sulfide-Lyase (Deaminating; 2-Oxobutanoate-Forming) (rxn00949_c), EC 4.4.1.2
   H2O + Homocysteine → NH3 + H+ + 2-Oxobutyrate + H2S  (cytosol)

Lysine degradation
1. L-Lysine 2,3-aminomutase (rxn00321_c), EC 5.4.3.2
   L-Lysine ⇌ L-beta-Lysine  (cytosol)
   Genes: bun:Bun01g_19770

beta-alanine biosynthesis II
1. Propionate--Coa Ligase (rxn28089_c), EC 6.2.1.1, 6.2.1.17
   ATP + CoA + Propionate → PPi + AMP + H+ + Propionyl-CoA  (cytosol)
   Genes: rch:RUM_09930 or bis:DXK01_002185

Penicillin and cephalosporin biosynthesis
1. Cephalosporin-C acetylhdrolase (rxn02196_c), EC 3.1.1.41
   Cephalosporin C + H2O ⇌ Deacetylcephalosporin C + Acetate + H+  (cytosol)
   Genes: marf:CJ739_1188 or bjs:MY9_0327

Kdo transfer to lipid IVA III (Chlamydia)
1. Cmp-3-Deoxy-D-Manno-Oct-2-Ulosonate:(Kdo)2-Lipid Iva 3-Deoxy-D-Manno-Oct-2-Ulosonate Transferase [(2->8) Glycosidic Bond-Forming] (rxn16607_c), EC 2.4.99.14
   CMP-KDO + kdo2-lipid iva ⇌ Kdo3-lipid IVA + CMP + H+  (cytosol)
   Genes: bun:Bun01g_11180

Polycyclic aromatic hydrocarbon degradation
1. Cis-4,5-Dihydroxycyclohexa-1(6),2-Diene-1,2-Dicarboxylate:Nad+ Oxidoreductase (rxn03587_c), EC 1.3.1.64
   Phthalate-4,5-cis-dihydrodiol + NAD → 4,5-Dihydroxyphthalate + NADH + H+  (cytosol)
   Genes: byi:BYI23_B001660
2. 1-Hydroxy-2-Naphthoate,Nadh:Oxygen Oxidoreductase (2-Hydroxylating, Decarboxylating) (rxn03906_c), EC 1.14.13.1, 1.14.13.135
   1-Hydroxy-2-naphthoate + NADH + O2 + 2 H+ → 1,2-Naphthalenediol + H2O + NAD + CO2  (cytosol)
   Genes: cmd:B841_08650

superpathway of (Kdo)2-lipid A biosynthesis
1. D-Arabinose-5-Phosphate Aldose-Ketose-Isomerase (rxn32044_c), EC 5.3.1.13
   D-Ribulose5-phosphate ⇌ D-Arabinose5-phosphate  (cytosol)
   Genes: lum:CNR27_13340 or bun:Bun01g_09230

Dioxin degradation
1. Salicylate Nadh Oxygen Oxidoreductase 1 Hydroxylating Decarboxylating (rxn31404_c), EC 1.14.13.1
   SALC + NADH + O2 + 2 H+ → Catechol + H2O + NAD + CO2  (cytosol)
   Genes: cmd:B841_08650

Xylene degradation
1. 2-Hydroxy-5-Methyl-Cis,Cis-Muconate 2-Oxo-5-Methyl-Cis-Muconate Isomerase (rxn03690_c), EC 5.3.2.-
   2-Hydroxy-5-methyl-cis,cis-muconate ⇌ 2-Oxo-5-methyl-cis-muconate  (cytosol)
   Genes: pary:A4V02_01995

glycerol degradation V
1. Phosphoenolpyruvate:glycerone phosphotransferase (rxn00745_c), EC 2.7.1.121
   Glycerone + Phosphoenolpyruvate → Pyruvate + Glycerone-phosphate  (cytosol)
   Genes: pdi:BDI_0630 or parc:CI960_07095

nylon-6 oligomer degradation
1. N-(6-Aminohexanoyl)-6-aminohexanoate amidohydrolase (rxn00044_c), EC 3.5.1.46
   N-(6-Aminohexanoyl)-6-aminohexanoate + H2O ⇌ 2 Epsilcapramine  (cytosol)
   Genes: ag:BAA05087

capsaicin biosynthesis
1. rxn41088_c
   Isobutyryl-CoA + 9 NADPH + 8 H+ + 2 Malonyl-acyl-carrierprotein- ⇌ (E)-8-methyl-6-nonenoate + 5 H2O + 9 NADP + CoA + 2 ACP  (cytosol)
2. RXN-8926 (rxn25238_c)
   3 H2O + H+ + Isobutyryl-CoA + 2 Malonyl-acyl-carrierprotein- ⇌ 4 O2 + CoA + 2 ACP + (E)-8-methyl-6-nonenoate  (cytosol)

L-methionine biosynthesis IV (archaea)
1. rxn41427_c, EC 2.8.1.m
   2 Reduced-ferredoxins + 3 H+ + H2S + L-Aspartate4-semialdehyde ⇌ 2 Oxidized-ferredoxins + H2O + Homocysteine  (cytosol)

iron reduction and absorption
1. RXN-9458.ce (rxn25583_c)
   2 Fe2+ [extracellular] ⇌ 2 Fe2+ [cytosol]

L-lysine biosynthesis I
1. L-Aspartate-4-Semialdehyde Hydro-Lyase (Adding Pyruvate And Cyclizing) (rxn01644_c), EC 4.2.1.52
   Pyruvate + L-Aspartate4-semialdehyde → Dihydrodipicolinate + 2 H2O + H+  (cytosol)

L-proline biosynthesis II (from arginine)
1. L-Citrulline N5-carbamoyldihydrolase (rxn00465_c), EC 3.5.1.20
   H2O + 2 H+ + Citrulline ⇌ CO2 + NH3 + Ornithine  (cytosol)

assimilatory sulfate reduction II
1. SULFITE-REDUCTASE-FERREDOXIN-RXN (rxn29004_c), EC 1.8.7.1
   3 H2O + H2S + 6 Oxidized-ferredoxins ⇌ 6 H+ + Sulfite + 6 Reduced-ferredoxins  (cytosol)

1,3-propanediol biosynthesis (engineered)
1. D-glucose transport in via proton symport (rxn05573_c)
   D-Glucose [extracellular] + H+ [extracellular] ⇌ D-Glucose [cytosol] + H+ [cytosol]